Fatty acid metabolism - Uruburuella testudinis
KEGG pathway ute01212
Organism: Uruburuella testudinis (Prokaryotes > Bacteria > Betaproteobacteria > Uruburuella)
Genes are placed on KEGG's reference pathway by orthology. The organism may not use every step.
Only part of this genome's gene assignments is listed here.
Class: Pathway map

## Fatty acid biosynthesis, elongation (module M00083, complete in this genome)
1) Acetyl-[acyl-carrier protein] + Malonyl-[acyl-carrier protein] => Acetoacetyl-[acp]. Acetyl-[acyl-carrier protein] + Malonyl-[acyl-carrier protein] <=> Acetoacetyl-[acp] + CO2 + Acyl-carrier protein (R04355, EC 2.3.1.179, 2.3.1.41). Catalysed by 3-oxoacyl-[acyl-carrier-protein] synthase I: LVJ83_06480; 3-oxoacyl-[acyl-carrier-protein] synthase II: LVJ83_06495, fabF (LVJ83_11275).
2) Acetoacetyl-[acp] => (3R)-3-Hydroxybutanoyl-[acyl-carrier protein]. (3R)-3-Hydroxybutanoyl-[acyl-carrier protein] + NADP+ <=> Acetoacetyl-[acp] + NADPH + H+ (R04533, EC 1.1.1.100). Catalysed by 3-oxoacyl-[acyl-carrier protein] reductase: fabG (LVJ83_03430), fabG (LVJ83_06490).
3) (3R)-3-Hydroxybutanoyl-[acyl-carrier protein] => But-2-enoyl-[acyl-carrier protein]. (3R)-3-Hydroxybutanoyl-[acyl-carrier protein] <=> But-2-enoyl-[acyl-carrier protein] + H2O (R04428, EC 4.2.1.59). Catalysed by 3-hydroxyacyl-[acyl-carrier-protein] dehydratase: fabZ (LVJ83_02070).
4) But-2-enoyl-[acyl-carrier protein] => Butyryl-[acp]. Butyryl-[acp] + NAD+ <=> But-2-enoyl-[acyl-carrier protein] + NADH + H+ (R04429, EC 1.3.1.9). Catalysed by enoyl-[acyl-carrier protein] reductase I: fabI (LVJ83_02650); enoyl-[acyl-carrier protein] reductase II: LVJ83_10225. Alternatively: Butyryl-[acp] + NADP+ <=> But-2-enoyl-[acyl-carrier protein] + NADPH + H+ (R04430, EC 1.3.1.10). Catalysed by enoyl-[acyl-carrier protein] reductase I: fabI.
5) Butyryl-[acp] + Malonyl-[acyl-carrier protein] => 3-Oxohexanoyl-[acp]. Butyryl-[acp] + Malonyl-[acyl-carrier protein] <=> 3-Oxohexanoyl-[acp] + CO2 + Acyl-carrier protein (R04952, EC 2.3.1.179, 2.3.1.41). Catalysed by 3-oxoacyl-[acyl-carrier-protein] synthase I: LVJ83_06480; 3-oxoacyl-[acyl-carrier-protein] synthase II: LVJ83_06495, fabF.
6) 3-Oxohexanoyl-[acp] => (3R)-3-Hydroxyhexanoyl-[acyl-carrier protein]. (3R)-3-Hydroxyhexanoyl-[acyl-carrier protein] + NADP+ <=> 3-Oxohexanoyl-[acp] + NADPH + H+ (R04953, EC 1.1.1.100). Catalysed by 3-oxoacyl-[acyl-carrier protein] reductase: fabG.
7) (3R)-3-Hydroxyhexanoyl-[acyl-carrier protein] => trans-Hex-2-enoyl-[acp]. (3R)-3-Hydroxyhexanoyl-[acyl-carrier protein] <=> trans-Hex-2-enoyl-[acp] + H2O (R04954, EC 4.2.1.59). Catalysed by 3-hydroxyacyl-[acyl-carrier-protein] dehydratase: fabZ.
8) trans-Hex-2-enoyl-[acp] => Hexanoyl-[acp]. Hexanoyl-[acp] + NAD+ <=> trans-Hex-2-enoyl-[acp] + NADH + H+ (R04955, EC 1.3.1.9). Catalysed by enoyl-[acyl-carrier protein] reductase I: fabI; enoyl-[acyl-carrier protein] reductase II: LVJ83_10225. Alternatively: Hexanoyl-[acp] + NADP+ <=> trans-Hex-2-enoyl-[acp] + NADPH + H+ (R04956, EC 1.3.1.10). Catalysed by enoyl-[acyl-carrier protein] reductase I: fabI.
9) Hexanoyl-[acp] + Malonyl-[acyl-carrier protein] => 3-Oxooctanoyl-[acp]. Hexanoyl-[acp] + Malonyl-[acyl-carrier protein] <=> 3-Oxooctanoyl-[acp] + CO2 + Acyl-carrier protein (R04957, EC 2.3.1.179, 2.3.1.41). Catalysed by 3-oxoacyl-[acyl-carrier-protein] synthase I: LVJ83_06480; 3-oxoacyl-[acyl-carrier-protein] synthase II: LVJ83_06495, fabF.
10) 3-Oxooctanoyl-[acp] => (3R)-3-Hydroxyoctanoyl-[acyl-carrier protein]. (3R)-3-Hydroxyoctanoyl-[acyl-carrier protein] + NADP+ <=> 3-Oxooctanoyl-[acp] + NADPH + H+ (R04536, EC 1.1.1.100). Catalysed by 3-oxoacyl-[acyl-carrier protein] reductase: fabG.
11) (3R)-3-Hydroxyoctanoyl-[acyl-carrier protein] => trans-Oct-2-enoyl-[acp]. (3R)-3-Hydroxyoctanoyl-[acyl-carrier protein] <=> trans-Oct-2-enoyl-[acp] + H2O (R04537, EC 4.2.1.59). Catalysed by 3-hydroxyacyl-[acyl-carrier-protein] dehydratase: fabZ.
12) trans-Oct-2-enoyl-[acp] => Octanoyl-[acp]. Octanoyl-[acp] + NAD+ <=> trans-Oct-2-enoyl-[acp] + NADH + H+ (R04958, EC 1.3.1.9). Catalysed by enoyl-[acyl-carrier protein] reductase I: fabI; enoyl-[acyl-carrier protein] reductase II: LVJ83_10225. Alternatively: Octanoyl-[acp] + NADP+ <=> trans-Oct-2-enoyl-[acp] + NADPH + H+ (R04959, EC 1.3.1.10). Catalysed by enoyl-[acyl-carrier protein] reductase I: fabI.
13) Octanoyl-[acp] + Malonyl-[acyl-carrier protein] => 3-Oxodecanoyl-[acp]. Octanoyl-[acp] + Malonyl-[acyl-carrier protein] <=> 3-Oxodecanoyl-[acp] + CO2 + Acyl-carrier protein (R04960, EC 2.3.1.179, 2.3.1.41). Catalysed by 3-oxoacyl-[acyl-carrier-protein] synthase I: LVJ83_06480; 3-oxoacyl-[acyl-carrier-protein] synthase II: LVJ83_06495, fabF.
14) 3-Oxodecanoyl-[acp] => (3R)-3-Hydroxydecanoyl-[acyl-carrier protein]. (3R)-3-Hydroxydecanoyl-[acyl-carrier protein] + NADP+ <=> 3-Oxodecanoyl-[acp] + NADPH (R04534, EC 1.1.1.100). Catalysed by 3-oxoacyl-[acyl-carrier protein] reductase: fabG.
15) (3R)-3-Hydroxydecanoyl-[acyl-carrier protein] => trans-Dec-2-enoyl-[acp]. (3R)-3-Hydroxydecanoyl-[acyl-carrier protein] <=> trans-Dec-2-enoyl-[acp] + H2O (R04535, EC 4.2.1.59). Catalysed by 3-hydroxyacyl-[acyl-carrier-protein] dehydratase: fabZ.
16) trans-Dec-2-enoyl-[acp] => Decanoyl-[acp]. Decanoyl-[acp] + NAD+ <=> trans-Dec-2-enoyl-[acp] + NADH + H+ (R04961, EC 1.3.1.9). Catalysed by enoyl-[acyl-carrier protein] reductase I: fabI; enoyl-[acyl-carrier protein] reductase II: LVJ83_10225. Alternatively: Decanoyl-[acp] + NADP+ <=> trans-Dec-2-enoyl-[acp] + NADPH + H+ (R04962, EC 1.3.1.10). Catalysed by enoyl-[acyl-carrier protein] reductase I: fabI.
17) Decanoyl-[acp] + Malonyl-[acyl-carrier protein] => 3-Oxododecanoyl-[acp]. Decanoyl-[acp] + Malonyl-[acyl-carrier protein] <=> 3-Oxododecanoyl-[acp] + CO2 + Acyl-carrier protein (R04963, EC 2.3.1.179, 2.3.1.41). Catalysed by 3-oxoacyl-[acyl-carrier-protein] synthase I: LVJ83_06480; 3-oxoacyl-[acyl-carrier-protein] synthase II: LVJ83_06495, fabF.
18) 3-Oxododecanoyl-[acp] => (3R)-3-Hydroxydodecanoyl-[acyl-carrier protein]. (3R)-3-Hydroxydodecanoyl-[acyl-carrier protein] + NADP+ <=> 3-Oxododecanoyl-[acp] + NADPH + H+ (R04964, EC 1.1.1.100). Catalysed by 3-oxoacyl-[acyl-carrier protein] reductase: fabG.
19) (3R)-3-Hydroxydodecanoyl-[acyl-carrier protein] => trans-Dodec-2-enoyl-[acp]. (3R)-3-Hydroxydodecanoyl-[acyl-carrier protein] <=> trans-Dodec-2-enoyl-[acp] + H2O (R04965, EC 4.2.1.59). Catalysed by 3-hydroxyacyl-[acyl-carrier-protein] dehydratase: fabZ.
20) trans-Dodec-2-enoyl-[acp] => Dodecanoyl-[acyl-carrier protein]. Dodecanoyl-[acyl-carrier protein] + NAD+ <=> trans-Dodec-2-enoyl-[acp] + NADH + H+ (R04724, EC 1.3.1.9). Catalysed by enoyl-[acyl-carrier protein] reductase I: fabI; enoyl-[acyl-carrier protein] reductase II: LVJ83_10225. Alternatively: Dodecanoyl-[acyl-carrier protein] + NADP+ <=> trans-Dodec-2-enoyl-[acp] + NADPH + H+ (R04725, EC 1.3.1.10). Catalysed by enoyl-[acyl-carrier protein] reductase I: fabI.
21) Dodecanoyl-[acyl-carrier protein] + Malonyl-[acyl-carrier protein] => 3-Oxotetradecanoyl-[acp]. Dodecanoyl-[acyl-carrier protein] + Malonyl-[acyl-carrier protein] <=> 3-Oxotetradecanoyl-[acp] + CO2 + Acyl-carrier protein (R04726, EC 2.3.1.179, 2.3.1.41). Catalysed by 3-oxoacyl-[acyl-carrier-protein] synthase I: LVJ83_06480; 3-oxoacyl-[acyl-carrier-protein] synthase II: LVJ83_06495, fabF.
22) 3-Oxotetradecanoyl-[acp] => (3R)-3-Hydroxytetradecanoyl-[acyl-carrier protein]. (3R)-3-Hydroxytetradecanoyl-[acyl-carrier protein] + NADP+ <=> 3-Oxotetradecanoyl-[acp] + NADPH + H+ (R04566, EC 1.1.1.100). Catalysed by 3-oxoacyl-[acyl-carrier protein] reductase: fabG.
23) (3R)-3-Hydroxytetradecanoyl-[acyl-carrier protein] => trans-Tetradec-2-enoyl-[acp]. (3R)-3-Hydroxytetradecanoyl-[acyl-carrier protein] <=> trans-Tetradec-2-enoyl-[acp] + H2O (R04568, EC 4.2.1.59). Catalysed by 3-hydroxyacyl-[acyl-carrier-protein] dehydratase: fabZ.
24) trans-Tetradec-2-enoyl-[acp] => Tetradecanoyl-[acp]. Tetradecanoyl-[acp] + NAD+ <=> trans-Tetradec-2-enoyl-[acp] + NADH + H+ (R04966, EC 1.3.1.9). Catalysed by enoyl-[acyl-carrier protein] reductase I: fabI; enoyl-[acyl-carrier protein] reductase II: LVJ83_10225. Alternatively: Tetradecanoyl-[acp] + NADP+ <=> trans-Tetradec-2-enoyl-[acp] + NADPH + H+ (R04967, EC 1.3.1.10). Catalysed by enoyl-[acyl-carrier protein] reductase I: fabI.
25) Tetradecanoyl-[acp] + Malonyl-[acyl-carrier protein] => 3-Oxohexadecanoyl-[acp]. Tetradecanoyl-[acp] + Malonyl-[acyl-carrier protein] <=> 3-Oxohexadecanoyl-[acp] + CO2 + Acyl-carrier protein (R04968, EC 2.3.1.179, 2.3.1.41). Catalysed by 3-oxoacyl-[acyl-carrier-protein] synthase I: LVJ83_06480; 3-oxoacyl-[acyl-carrier-protein] synthase II: LVJ83_06495, fabF.
26) 3-Oxohexadecanoyl-[acp] => (3R)-3-Hydroxypalmitoyl-[acyl-carrier protein]. (3R)-3-Hydroxypalmitoyl-[acyl-carrier protein] + NADP+ <=> 3-Oxohexadecanoyl-[acp] + NADPH + H+ (R04543, EC 1.1.1.100). Catalysed by 3-oxoacyl-[acyl-carrier protein] reductase: fabG.
27) (3R)-3-Hydroxypalmitoyl-[acyl-carrier protein] => trans-Hexadec-2-enoyl-[acp]. (3R)-3-Hydroxypalmitoyl-[acyl-carrier protein] <=> trans-Hexadec-2-enoyl-[acp] + H2O (R04544, EC 4.2.1.59). Catalysed by 3-hydroxyacyl-[acyl-carrier-protein] dehydratase: fabZ.
28) trans-Hexadec-2-enoyl-[acp] => Hexadecanoyl-[acp]. Hexadecanoyl-[acp] + NAD+ <=> trans-Hexadec-2-enoyl-[acp] + NADH + H+ (R04969, EC 1.3.1.9). Catalysed by enoyl-[acyl-carrier protein] reductase I: fabI; enoyl-[acyl-carrier protein] reductase II: LVJ83_10225. Alternatively: Hexadecanoyl-[acp] + NADP+ <=> trans-Hexadec-2-enoyl-[acp] + NADPH + H+ (R04970, EC 1.3.1.10). Catalysed by enoyl-[acyl-carrier protein] reductase I: fabI.

## Fatty acid biosynthesis, initiation (module M00082, complete in this genome)
1) Acetyl-CoA => Malonyl-CoA. ATP + Acetyl-CoA + HCO3- <=> ADP + Orthophosphate + Malonyl-CoA (R00742, EC 6.4.1.2). Catalysed by acetyl-CoA carboxylase, biotin carboxylase subunit: accC (LVJ83_02500); acetyl-CoA carboxylase carboxyl transferase subunit alpha: LVJ83_07145; acetyl-CoA carboxylase carboxyl transferase subunit beta: accD (LVJ83_11530); acetyl-CoA carboxylase biotin carboxyl carrier protein: accB (LVJ83_02505).
2) Malonyl-CoA => Malonyl-[acyl-carrier protein]. Malonyl-CoA + Acyl-carrier protein <=> CoA + Malonyl-[acyl-carrier protein] (R01626, EC 2.3.1.39). Catalysed by [acyl-carrier-protein] S-malonyltransferase: fabD (LVJ83_03415).
3) From the substrate of step 1: Acetyl-CoA => Acetyl-[acyl-carrier protein]. Reaction R01624.
4) Acetyl-[acyl-carrier protein] + Malonyl-[acyl-carrier protein] => Acetoacetyl-[acp]. Reaction R04355 (LVJ83_06480, LVJ83_06495, fabF), as in step 1 of module M00083.
Alternative to steps 3-4: Acetyl-CoA + Malonyl-[acyl-carrier protein] => Acetoacetyl-[acp]. Acetyl-CoA + Malonyl-[acyl-carrier protein] <=> Acetoacetyl-[acp] + CoA + CO2 (R10707, EC 2.3.1.180). Catalysed by 3-oxoacyl-[acyl-carrier-protein] synthase III: LVJ83_03405.

## Further reactions
(S)-3-Hydroxyhexadecanoyl-CoA <=> 3-Oxopalmitoyl-CoA. (S)-3-Hydroxyhexadecanoyl-CoA + NAD+ <=> 3-Oxopalmitoyl-CoA + NADH + H+ (R04737, EC 1.1.1.35). Catalysed by 3-hydroxyacyl-CoA dehydrogenase: LVJ83_01285.
3-Oxopalmitoyl-CoA <=> Tetradecanoyl-CoA + Acetyl-CoA. Tetradecanoyl-CoA + Acetyl-CoA <=> CoA + 3-Oxopalmitoyl-CoA (R03991, EC 2.3.1.16). Catalysed by acetyl-CoA acyltransferase: LVJ83_01290.
(S)-3-Hydroxytetradecanoyl-CoA <=> 3-Oxotetradecanoyl-CoA. (S)-3-Hydroxytetradecanoyl-CoA + NAD+ <=> 3-Oxotetradecanoyl-CoA + NADH (R04739, EC 1.1.1.35). Catalysed by 3-hydroxyacyl-CoA dehydrogenase: LVJ83_01285.
3-Oxotetradecanoyl-CoA <=> Lauroyl-CoA + Acetyl-CoA. Lauroyl-CoA + Acetyl-CoA <=> CoA + 3-Oxotetradecanoyl-CoA (R03858, EC 2.3.1.16). Catalysed by acetyl-CoA acyltransferase: LVJ83_01290.
(S)-3-Hydroxydodecanoyl-CoA <=> 3-Oxododecanoyl-CoA. (S)-3-Hydroxydodecanoyl-CoA + NAD+ <=> 3-Oxododecanoyl-CoA + NADH + H+ (R04741, EC 1.1.1.35). Catalysed by 3-hydroxyacyl-CoA dehydrogenase: LVJ83_01285.
3-Oxododecanoyl-CoA <=> Decanoyl-CoA + Acetyl-CoA. Decanoyl-CoA + Acetyl-CoA <=> CoA + 3-Oxododecanoyl-CoA (R04742, EC 2.3.1.16). Catalysed by acetyl-CoA acyltransferase: LVJ83_01290.
(S)-Hydroxydecanoyl-CoA <=> 3-Oxodecanoyl-CoA. (S)-Hydroxydecanoyl-CoA + NAD+ <=> 3-Oxodecanoyl-CoA + NADH + H+ (R04743, EC 1.1.1.35). Catalysed by 3-hydroxyacyl-CoA dehydrogenase: LVJ83_01285.
3-Oxodecanoyl-CoA <=> Octanoyl-CoA + Acetyl-CoA. Octanoyl-CoA + Acetyl-CoA <=> CoA + 3-Oxodecanoyl-CoA (R03778, EC 2.3.1.16). Catalysed by acetyl-CoA acyltransferase: LVJ83_01290.
(S)-3-Hydroxyoctanoyl-CoA <=> 3-Oxooctanoyl-CoA. (S)-3-Hydroxyoctanoyl-CoA + NAD+ <=> 3-Oxooctanoyl-CoA + NADH + H+ (R04745, EC 1.1.1.35). Catalysed by 3-hydroxyacyl-CoA dehydrogenase: LVJ83_01285.
3-Oxooctanoyl-CoA <=> Hexanoyl-CoA + Acetyl-CoA. Hexanoyl-CoA + Acetyl-CoA <=> CoA + 3-Oxooctanoyl-CoA (R04747, EC 2.3.1.16). Catalysed by acetyl-CoA acyltransferase: LVJ83_01290.
(S)-Hydroxyhexanoyl-CoA <=> 3-Oxohexanoyl-CoA. (S)-Hydroxyhexanoyl-CoA + NAD+ <=> 3-Oxohexanoyl-CoA + NADH + H+ (R04748, EC 1.1.1.35). Catalysed by 3-hydroxyacyl-CoA dehydrogenase: LVJ83_01285.
3-Oxohexanoyl-CoA <=> Butanoyl-CoA + Acetyl-CoA. Acetyl-CoA + Butanoyl-CoA <=> CoA + 3-Oxohexanoyl-CoA (R01177, EC 2.3.1.16, 2.3.1.9). Catalysed by acetyl-CoA C-acetyltransferase: LVJ83_09015; acetyl-CoA acyltransferase: LVJ83_01290.
(S)-3-Hydroxybutanoyl-CoA <=> Acetoacetyl-CoA. (S)-3-Hydroxybutanoyl-CoA + NAD+ <=> Acetoacetyl-CoA + NADH + H+ (R01975, EC 1.1.1.35). Catalysed by 3-hydroxyacyl-CoA dehydrogenase: LVJ83_01285.
Acetoacetyl-CoA <=> Acetyl-CoA. 2 Acetyl-CoA <=> CoA + Acetoacetyl-CoA (R00238, EC 2.3.1.16, 2.3.1.9). Catalysed by acetyl-CoA C-acetyltransferase: LVJ83_09015; acetyl-CoA acyltransferase: LVJ83_01290.
Hexadecanoic acid => Palmitoyl-CoA. ATP + Hexadecanoic acid + CoA <=> AMP + Palmitoyl-CoA + Diphosphate (R01280, EC 6.2.1.3). Catalysed by long-chain-fatty-acid---CoA ligase: LVJ83_07715, LVJ83_08870.
Hexadecanoyl-[acp] => 3-Oxostearoyl-[acp]. Hexadecanoyl-[acp] + Malonyl-[acyl-carrier protein] <=> 3-Oxostearoyl-[acp] + Acyl-carrier protein + CO2 (R07762, EC 2.3.1.179, 2.3.1.41). Catalysed by 3-oxoacyl-[acyl-carrier-protein] synthase I: LVJ83_06480; 3-oxoacyl-[acyl-carrier-protein] synthase II: LVJ83_06495, fabF.
3-Oxostearoyl-[acp] => (3R)-3-Hydroxyoctadecanoyl-[acyl-carrier protein]. 3-Oxostearoyl-[acp] + NADPH + H+ <=> (3R)-3-Hydroxyoctadecanoyl-[acyl-carrier protein] + NADP+ (R07763, EC 1.1.1.100). Catalysed by 3-oxoacyl-[acyl-carrier protein] reductase: fabG.
(3R)-3-Hydroxyoctadecanoyl-[acyl-carrier protein] => (2E)-Octadecenoyl-[acp]. (3R)-3-Hydroxyoctadecanoyl-[acyl-carrier protein] <=> (2E)-Octadecenoyl-[acp] + H2O (R07764, EC 2.3.1.-, 4.2.1.-). Catalysed by 3-hydroxyacyl-[acyl-carrier-protein] dehydratase: fabZ.
(2E)-Octadecenoyl-[acp] => Octadecanoyl-[acyl-carrier protein]. (2E)-Octadecenoyl-[acp] + NADH + H+ <=> Octadecanoyl-[acyl-carrier protein] + NAD+ (R07765, EC 1.3.1.9). Catalysed by enoyl-[acyl-carrier protein] reductase I: fabI; enoyl-[acyl-carrier protein] reductase II: LVJ83_10225.

## Modules complete in this genome
beta-Oxidation, acyl-CoA synthesis (M00086)
Fatty acid biosynthesis, initiation (M00082)
Fatty acid biosynthesis, elongation (M00083)
